CP012830 (sDiegoMart/coralme): Murein Biosynthesis
Organism: an organism or community that the file does not name
12 reactions and 9 genes.
The model file names no subsystems; reactions are grouped by the subsystem or pathway that their identifiers have in BiGG, VMH, KEGG or MetaCyc, so a group may be only a fragment of its pathway.

reaction | equation | compartment | EC | gene rule | PMID
MDDCP5pp: Murein D,D-carboxypeptidase (murein5p3p) (periplasm) | H2O + Two linked disacharide pentapeptide and tripeptide murein units (uncrosslinked, middle of chain) → D-Alanine + Two linked disacharide tetrapeptide and tripeptide murein units (uncrosslinked, middle of chain) | periplasm | 3.4.16.4, 3.4.21.- | G_PA14_12100 or G_PA14_24690 | -
MPTG: Murein polymerizing transglycosylase | 2 Undecaprenyl-diphospho-N-acetylmuramoyl-(N-acetylglucosamine)-L-ala-D-glu-meso-2,6-diaminopimeloyl-D-ala-D-ala [cytosol] → 2 H+ [cytosol] + 2 Undecaprenyl diphosphate [cytosol] + Two linked disacharide pentapeptide murein units (uncrosslinked, middle of chain) [periplasm] | several | 2.4.1.-, 2.4.1.129 | (G_PA14_62200 and G_PA14_57360 and G_PA14_60390) or (G_PA14_66670 and G_PA14_57360 and G_PA14_60390) or (G_PA14_04950 and G_PA14_57360 and G_PA14_60390) | -
MCTP1App: Murein crosslinking transpeptidase 1A:(A2pm->D-ala) (periplasm) | Two linked disacharide pentapeptide murein units (uncrosslinked, middle of chain) → D-Alanine + Two disacharide linked murein units, pentapeptide crosslinked tetrapeptide (A2pm->D-ala) (middle of chain) | periplasm | 2.4.1.-, 2.4.1.129 | G_PA14_12060 or G_PA14_57425 or G_PA14_62200 or G_PA14_66670 | -
MDDCP1pp: Murein D,D-carboxypeptidase (murein5px4p) (periplasm) | H2O + Two disacharide linked murein units, pentapeptide crosslinked tetrapeptide (A2pm->D-ala) (middle of chain) → D-Alanine + Two disacharide linked murein units, tetrapeptide corsslinked tetrapeptide (A2pm->D-ala) (middle of chain) | periplasm | 3.4.16.4, 3.4.21.- | G_PA14_12100 or G_PA14_24690 | -
MLDCP1App: Murein L,D-carboxypeptidase (murein5px4p) (periplasm) | H2O + Two disacharide linked murein units, pentapeptide crosslinked tetrapeptide (A2pm->D-ala) (middle of chain) → D-Alanyl-D-alanine + Two disacharide linked murein units, tripeptide crosslinked tetrapeptide (A2pm->D-ala) (middle of chain) | periplasm | 3.4.17.13 | - | -
MCTP1Bpp: Murein crosslinking transpeptidase 1B:(A2pm->A2pm) (periplasm) | Two linked disacharide pentapeptide murein units (uncrosslinked, middle of chain) → D-Alanyl-D-alanine + Two disacharide linked murein units, pentapeptide corsslinked tripeptide (A2pm->A2pm) (middle of chain) | periplasm | 2.4.1.-, 2.4.1.129 | G_PA14_62200 or G_PA14_66670 | -
MLDCP3App: Murein L,D-carboxypeptidase (murein5px3p) (periplasm) | H2O + Two disacharide linked murein units, pentapeptide corsslinked tripeptide (A2pm->A2pm) (middle of chain) → D-Alanyl-D-alanine + Two disacharide linked murein units, tripeptide crosslinked tripeptide (A2pm->A2pm) (middle of chain) | periplasm | 3.4.17.13 | - | -
MDDCP3pp: Murein D,D-carboxypeptidase (murein5p5p) (periplasm) | H2O + Two linked disacharide pentapeptide murein units (uncrosslinked, middle of chain) → D-Alanine + Two linked disacharide pentapeptide and tetrapeptide murein units (uncrosslinked, middle of chain) | periplasm | 3.4.16.4, 3.4.21.- | G_PA14_12100 or G_PA14_24690 | -
MDDCP4pp: Murein D,D-carboxypeptidase (murein5p4p) (periplasm) | H2O + Two linked disacharide pentapeptide and tetrapeptide murein units (uncrosslinked, middle of chain) → D-Alanine + Two linked disacharide tetrapeptide murein units (uncrosslinked, middle of chain) | periplasm | 3.4.16.4, 3.4.21.- | G_PA14_12100 or G_PA14_24690 | -
MPTG2: Murein polymerizing transglycosylase 2 (three linked units) | Undecaprenyl-diphospho-N-acetylmuramoyl-(N-acetylglucosamine)-L-ala-D-glu-meso-2,6-diaminopimeloyl-D-ala-D-ala [cytosol] + Two linked disacharide pentapeptide murein units (uncrosslinked, middle of chain) [periplasm] → H+ [cytosol] + Undecaprenyl diphosphate [cytosol] + Three linked disacharide pentapeptide murein units (uncrosslinked, middle of chain) [periplasm] | several | 2.4.1.-, 2.4.1.129 | (G_PA14_62200 and G_PA14_57360 and G_PA14_60390) or (G_PA14_66670 and G_PA14_57360 and G_PA14_60390) or (G_PA14_04950 and G_PA14_57360 and G_PA14_60390) | -
MCTP2App: Murein crosslinking transpeptidase 1A:(A2pm->D-ala) (periplasm) | Three linked disacharide pentapeptide murein units (uncrosslinked, middle of chain) → 2 D-Alanine + Three disacharide linked murein units (pentapeptide crosslinked tetrapeptide (A2pm->D-ala) tetrapeptide corsslinked tetrapeptide (A2pm->D-ala)) (middle of chain) | periplasm | 2.4.1.-, 2.4.1.129 | G_PA14_57425 or G_PA14_66670 or G_PA14_62200 | -
MDDCP2pp: Murein D,D-carboxypeptidase (murein5px4px4p) (periplasm) | H2O + Three disacharide linked murein units (pentapeptide crosslinked tetrapeptide (A2pm->D-ala) tetrapeptide corsslinked tetrapeptide (A2pm->D-ala)) (middle of chain) → D-Alanine + Three disacharide linked murein units (tetrapeptide crosslinked tetrapeptide (A2pm->D-ala) & tetrapeptide corsslinked tetrapeptide (A2pm->D-ala)) (middle of chain) | periplasm | 3.4.16.4, 3.4.21.- | G_PA14_12100 or G_PA14_24690 | -